One subsystem of L_lactis_3A (DriesClose/Validation-PaRMMoSaHN), a genome-scale metabolic model of an organism or community that the file does not name: 27 reactions and 5 genes.

- NAD + Glycerol <-> H+ + NADH + D-Glyceraldehyde in the cytosol. Glycerol:NAD+ oxidoreductase (EC 1.1.1.1), encoded by EABAIN_01540 or EABAIN_01890 or EABAIN_10490 or EABAIN_11850.
- NADP + Glycerol <-> H+ + NADPH + D-Glyceraldehyde in the cytosol. Glycerol:NADP+ oxidoreductase (EC 1.1.1.2), encoded by EABAIN_01540 or EABAIN_01890 or EABAIN_10490 or EABAIN_11850.
- NADP + Xylitol <-> H+ + NADPH + Xylose in the cytosol. Xylitol:NADP+ oxidoreductase (EC 1.1.1.21, 1.1.1.139), encoded by EABAIN_01540 or EABAIN_01890 or EABAIN_10490.
- NAD + L-Lyxitol <-> H+ + NADH + L-Arabinose in the cytosol. L-Arabitol:NAD+ 1-oxidoreductase (EC 1.1.1.21, 1.1.1.139), encoded by EABAIN_01540 or EABAIN_01890 or EABAIN_10490.
- NADP + L-Lyxitol <-> H+ + NADPH + L-Arabinose in the cytosol. L-Arabitol:NADP+ 1-oxidoreductase (EC 1.1.1.21, 1.1.1.139), encoded by EABAIN_01540 or EABAIN_01890 or EABAIN_10490.
- NADP + Sorbitol <-> H+ + D-Glucose + NADPH in the cytosol. D-Glucitol:NADP+ 1-oxidoreductase (EC 1.1.1.21, 1.1.1.139), encoded by EABAIN_01540 or EABAIN_01890 or EABAIN_10490.
- NAD + L-Lyxitol <-> H+ + NADH + L-Lyxulose in the cytosol. L-arabinitol:NAD+ 4-oxidoreductase (L-xylulose-forming) (EC 1.1.1.12), encoded by EABAIN_04195.
- NADP + 1,2-Propanediol <-> H+ + NADPH + Lactaldehyde in the cytosol. Propane-1,2-diol:NAD+ 1-oxidoreductase (EC 1.1.1.21, 1.1.1.139), encoded by EABAIN_01540 or EABAIN_01890 or EABAIN_10490.
- NAD + Lactaldehyde <-> H+ + NADH + 2-Oxopropanal in the cytosol. Lactaldehyde:NAD+ 1-oxidoreductase (EC 1.1.1.21, 1.1.1.139), encoded by EABAIN_01540 or EABAIN_01890 or EABAIN_10490.
- NAD + D-Lactaldehyde <-> H+ + NADH + 2-Oxopropanal in the cytosol. (R)-Lactaldehyde:NAD+ oxidoreductase (EC 1.1.1.78), encoded by EABAIN_01540 or EABAIN_01890 or EABAIN_10490.
- NAD + L-Lactaldehyde <-> H+ + NADH + 2-Oxopropanal in the cytosol. Lactaldehyde:NAD+ 1-oxidoreductase (EC 1.1.1.21, 1.1.1.139), encoded by EABAIN_01540 or EABAIN_01890 or EABAIN_10490.
- NAD + Alditol <-> H+ + NADH + Aldose in the cytosol. Alditol:NAD+ 1-oxidoreductase (EC 1.1.1.21, 1.1.1.139), encoded by EABAIN_01540 or EABAIN_01890 or EABAIN_10490.
- NADP + Alditol <-> H+ + NADPH + Aldose in the cytosol. Alditol:NADP+ 1-oxidoreductase (EC 1.1.1.21, 1.1.1.139), encoded by EABAIN_01540 or EABAIN_01890 or EABAIN_10490.
- H+ + NADH + Galactose <-> NAD + Dulcose in the cytosol. galactitol:NAD+ 1-oxidoreductase (EC 1.1.1.21, 1.1.1.139), encoded by EABAIN_01540 or EABAIN_01890 or EABAIN_10490.
- H+ + NADPH + Galactose <-> NADP + Dulcose in the cytosol. galactitol:NADP+ 1-oxidoreductase (EC 1.1.1.21, 1.1.1.139), encoded by EABAIN_01540 or EABAIN_01890 or EABAIN_10490.
- H+ + NADH + beta D-Galactose <-> NAD + Dulcose in the cytosol. galactitol:NAD+ 1-oxidoreductase (EC 1.1.1.21, 1.1.1.139), encoded by EABAIN_01540 or EABAIN_01890 or EABAIN_10490.
- H+ + NADH + alpha-D-Galactose <-> NAD + Dulcose in the cytosol. galactitol:NAD+ 1-oxidoreductase (EC 1.1.1.21, 1.1.1.139), encoded by EABAIN_01540 or EABAIN_01890 or EABAIN_10490.
- H+ + NADPH + beta D-Galactose <-> NADP + Dulcose in the cytosol. galactitol:NADP+ 1-oxidoreductase (EC 1.1.1.21, 1.1.1.139), encoded by EABAIN_01540 or EABAIN_01890 or EABAIN_10490.
- H+ + NADPH + alpha-D-Galactose <-> NADP + Dulcose in the cytosol. galactitol:NADP+ 1-oxidoreductase (EC 1.1.1.21, 1.1.1.139), encoded by EABAIN_01540 or EABAIN_01890 or EABAIN_10490.
- NADP + Xylitol <-> H+ + NADPH + alpha-D-Xylose in the cytosol. xylitol:NADP+ oxidoreductase (EC 1.1.1.21, 1.1.1.139), encoded by EABAIN_01540 or EABAIN_01890 or EABAIN_10490.
- NADP + Xylitol <-> H+ + NADPH + beta-D-Xylose in the cytosol. xylitol:NADP+ oxidoreductase (EC 1.1.1.21, 1.1.1.139), encoded by EABAIN_01540 or EABAIN_01890 or EABAIN_10490.
- NAD + L-Lyxitol <-> H+ + NADH + beta-L-Arabinose in the cytosol. L-Arabitol:NAD+ 1-oxidoreductase (EC 1.1.1.21, 1.1.1.139), encoded by EABAIN_01540 or EABAIN_01890 or EABAIN_10490.
- NADP + L-Lyxitol <-> H+ + NADPH + beta-L-Arabinose in the cytosol. L-Arabitol:NADP+ 1-oxidoreductase (EC 1.1.1.21, 1.1.1.139), encoded by EABAIN_01540 or EABAIN_01890 or EABAIN_10490.
- NAD + L-Lyxitol <-> H+ + NADH + alpha-L-Arabinose in the cytosol. L-Arabitol:NAD+ 1-oxidoreductase (EC 1.1.1.21, 1.1.1.139), encoded by EABAIN_01540 or EABAIN_01890 or EABAIN_10490.
- NADP + L-Lyxitol <-> H+ + NADPH + alpha-L-Arabinose in the cytosol. L-Arabitol:NADP+ 1-oxidoreductase (EC 1.1.1.21, 1.1.1.139), encoded by EABAIN_01540 or EABAIN_01890 or EABAIN_10490.
- NADP + (2S)-propane-1,2-diol <-> H+ + NADPH + L-Lactaldehyde in the cytosol. Propane-1,2-diol:NAD+ 1-oxidoreductase (EC 1.1.1.21, 1.1.1.139), encoded by EABAIN_01540 or EABAIN_01890 or EABAIN_10490.
- NADP + (R)-1,2-Propanediol <-> H+ + NADPH + D-Lactaldehyde in the cytosol. Propane-1,2-diol:NAD+ 1-oxidoreductase (EC 1.1.1.21, 1.1.1.139), encoded by EABAIN_01540 or EABAIN_01890 or EABAIN_10490.

Genes: EABAIN_01540, EABAIN_01890, EABAIN_10490, EABAIN_11850, EABAIN_04195

Subsystem: L-arabinose degradation II